L-isoleucine biosynthesis IV in an organism or community that the file does not name
Subsystem of B22L (wtscott31/megasphaera-mjr8396c-gem), a genome-scale metabolic model of an organism or community that the file does not name. It holds 15 reactions and 5 genes.

1. L-Leucine:2-oxoglutarate aminotransferase, EC 2.6.1.42
   2-Oxoglutarate + L-Leucine ⇌ L-Glutamate + 4MOP  (cytosol)
   Genes: NZ_CP007443_1_797

2. L-Valine:2-oxoglutarate aminotransferase, EC 2.6.1.42
   2-Oxoglutarate + L-Valine ⇌ L-Glutamate + 3-Methyl-2-oxobutanoate  (cytosol)
   Genes: NZ_CP007443_1_797

3. L-Isoleucine:2-oxoglutarate aminotransferase, EC 2.6.1.42
   2-Oxoglutarate + L-Isoleucine ⇌ L-Glutamate + 3MOP  (cytosol)
   Genes: NZ_CP007443_1_797

4. 2,3-Dihydroxy-3-methylbutanoate hydro-lyase, EC 4.2.1.9
   2,3-Dihydroxy-isovalerate → H2O + 3-Methyl-2-oxobutanoate  (cytosol)
   Genes: NZ_CP007443_1_560

5. (R)-2,3-Dihydroxy-3-methylbutanoate hydro-lyase, EC 4.2.1.9
   (2R)-2,3-dihydroxy-3-methylbutanoate → H2O + 3-Methyl-2-oxobutanoate  (cytosol)
   Genes: NZ_CP007443_1_560

6. pyruvate:pyruvate acetaldehydetransferase (decarboxylating), EC 2.2.1.6
   H+ + 2 Pyruvate → CO2 + ALCTT  (cytosol)
   Genes: NZ_CP007443_1_231

7. 2-Acetolactate pyruvate-lyase (carboxylating), EC 2.2.1.6
   ALCTT + TPP ⇌ Pyruvate + 2-Hydroxyethyl-ThPP  (cytosol)
   Genes: NZ_CP007443_1_231

8. pyruvate:thiamin diphosphate acetaldehydetransferase (decarboxylating), EC 2.2.1.6
   H+ + Pyruvate + TPP → CO2 + 2-Hydroxyethyl-ThPP  (cytosol)
   Genes: NZ_CP007443_1_231

9. (S)-2-Aceto-2-hydroxybutanoate pyruvate-lyase (carboxylating), EC 2.2.1.6
   2-Hydroxyethyl-ThPP + 2-Oxobutyrate ⇌ TPP + 2-Aceto-2-hydroxybutanoate  (cytosol)
   Genes: NZ_CP007443_1_231

10. (S)-2-Acetolactate pyruvate-lyase (carboxylating), EC 2.2.1.6
   TPP + (2S)-2-hydroxy-2-methyl-3-oxobutanoate ⇌ Pyruvate + 2-Hydroxyethyl-ThPP  (cytosol)
   Genes: NZ_CP007443_1_231

11. pyruvate:2-oxobutanoate acetaldehydetransferase (decarboxylating), EC 2.2.1.6
   H+ + Pyruvate + 2-Oxobutyrate → CO2 + 2-Aceto-2-hydroxybutanoate  (cytosol)
   Genes: NZ_CP007443_1_231

12. ketol-acid reductoisomerase (2-Acetolactate), EC 1.1.1.86
   H+ + NADPH + 2-Aceto-2-hydroxybutanoate ⇌ NADP + 2,3-Dihydroxy-3-methylvalerate  (cytosol)
   Genes: NZ_CP007443_1_70 or NZ_CP007443_1_71

13. (R)-2,3-Dihydroxy-3-methylpentanoate hydro-lyase, EC 4.2.1.9
   2,3-Dihydroxy-3-methylvalerate → H2O + 3MOP  (cytosol)
   Genes: NZ_CP007443_1_560

14. dihydroxy-acid dehydratase (2,3-dihydroxy-3-methylpentanoate), EC 4.2.1.9
   2,3-Dihydroxy-3-methylvalerate → H2O + (R)-2-Oxo-3-methylpentanoate  (cytosol)
   Genes: NZ_CP007443_1_560

15. pyruvate:pyruvate acetaldehydetransferase (decarboxylating), EC 2.2.1.6
   H+ + 2 Pyruvate → CO2 + (2S)-2-hydroxy-2-methyl-3-oxobutanoate  (cytosol)
   Genes: NZ_CP007443_1_231